SRR9219910.asm1 (Gibbons-Lab/2021_microbiome_course_data): Lipid Metabolism
Organism: an organism or community that the file does not name
8 reactions and 7 genes.
The model file names no subsystems; reactions are grouped by the subsystem or pathway that their identifiers have in BiGG, VMH, KEGG or MetaCyc, so a group may be only a fragment of its pathway.

- Dihydroxyacetone phosphate + H2O => Dihydroxyacetone + Phosphate in the cytosol. Alkaline phosphatase, encoded by k141_41_11.
- ATP + (R)-Glycerate => 3-Phospho-D-glycerate + ADP + H+ in the cytosol. Glycerate kinase, encoded by k141_166_91 or k141_170_24.
- Sn-Glycero-3-phosphocholine + H2O => Choline + Glycerol 3-phosphate + H+ in the extracellular space. Glycerophosphodiester phosphodiesterase (Glycerophosphocholine), encoded by k141_110_36 or k141_23_20.
- Glycerophosphoglycerol + H2O => Glycerol 3-phosphate + Glycerol + H+ in the extracellular space. Glycerophosphodiester phosphodiesterase (Glycerophosphoethanolamine), encoded by k141_110_36 or k141_23_20.
- Glycerophosphoserine + H2O => Glycerol 3-phosphate + H+ + L-Serine in the extracellular space. Glycerophosphodiester phosphodiesterase (Glycerophosphoserine), encoded by k141_110_36 or k141_23_20.
- Glycerophosphoglycerol [extracellular space] + H2O [cytosol] => Glycerol 3-phosphate [cytosol] + Glycerol [cytosol] + H+ [cytosol]. Glycerophosphodiester phosphodiesterase (Glycerophosphoglycerol), encoded by k141_110_36 or k141_23_20.
- ATP + Glycerol => ADP + Glycerol 3-phosphate + H+ in the cytosol. Glycerol kinase (reversible), encoded by k141_149_42.
- H2O + NAD+ <=> AMP + NMN + 2 H+ in the cytosol. NAD diphosphatase, peroxisomal, encoded by k141_44_7.